AGORA2 Bacillus cereus ISP2954: Miscellaneous
Organism: Bacillus cereus ISP2954
19 reactions and 54 genes.

reaction | equation | compartment | EC | gene rule | PMID
alpha-amino acid:NADP+ oxidoreductase (deaminating) | alpha-Amino acid + H2O + NADP+ <-> 2-Oxocarboxylate + NADPH + Ammonium | cytosol | - | IGU_RS22790 or WP_000171357.1 | -
L-amino-aicd:NAD+ oxidoreductase (deaminating) | H2O + L-2-Amino acid + NAD+ <-> 2-Oxocarboxylate + NADH + Ammonium | cytosol | - | WP_000171357.1 or IGU_RS22790 | -
2-Oxo-acid carboxy-lyase | 2-Oxocarboxylate + H+ <-> Aldehyde + CO2 | cytosol | - | IGU_RS10535 | -
primary_alcohol:NAD+ oxidoreductase | Primary alcohol + NAD+ <-> Aldehyde + H+ + NADH | cytosol | - | IGU_RS09585 or WP_001158668.1 or IGU_RS13325 or WP_000644549.1 or IGU_RS23845 or WP_000645260.1 or WP_000901744.1 | -
D-Amino acid:pyruvate aminotransferase | D-Amino acid + H+ + Pyruvate <-> 2-Oxocarboxylate + D-alanine | cytosol | - | WP_000312924.1 or WP_000648368.1 | -
ADP:alpha-D-aldose-1-phosphate adenylyltransferase | ADP + beta-L-Aldose 1-phosphate <-> ADP-aldose + phosphate | cytosol | - | WP_000029494.1 | -
Amide hydrolase | Amide + H2O <-> R total + Ammonium | cytosol | - | (WP_001071197.1 or IGU_RS09725 or IGU_RS34210 or WP_000436691.1) or (IGU_RS10285 or WP_000285222.1 or IGU_RS03300 or WP_000337594.1) or (IGU_RS18165 or IGU_RS11735 or WP_000844658.1 or IGU_RS16245 or WP_000346265.1 or WP_000768752.1) | -
cyclic 2,3-diphosphoglycerate synthase | 2,3-bisphosphonato-D-glycerate(5-) + ATP + H+ <-> ADP + Cyclic 2,3-bisphospho-D-glycerate + phosphate | cytosol | - | WP_000488391.1 or IGU_RS17695 | -
2-Deoxyribonucleoside triphosphate:oxydized-thioredoxin 2-oxidoreductase | 2-Deoxyribonucleoside triphosphate + H2O + Oxidized thioredoxin <-> Ribonucleoside triphosphate + Reduced thioredoxin | cytosol | - | WP_000940073.1 | -
D-Glyceraldehyde 3-phosphate phosphatase | L-arginine + Glyceraldehyde 3-phosphate <-> H+ + L-N2-(2-Carboxyethyl)arginine + phosphate | cytosol | - | IGU_RS29970 or WP_000413254.1 or IGU_RS29725 or WP_000411274.1 | -
Carboxylic Acid Dissociation | CO2 + H2O <-> H+ + Bicarbonate | cytosol | 4.2.1.1 | IGU_RS25985 or WP_000838164.1 or IGU_RS13840 or IGU_RS18665 or WP_001086248.1 or WP_000926479.1 | -
Peptidylproline Cis-Trans-Isomerase | Peptidylproline-(Omega=0) <-> Peptidylproline-(Omega=180) | cytosol | 5.2.1.8 | WP_000727342.1 or WP_002101055.1 or WP_000710068.1 or WP_001214215.1 | -
alcohol:NAD+ oxidoreductase | 2-Hydroxymethylnaphthalene + NAD+ <-> 2-Naphthaldehyde + H+ + NADH | cytosol | - | IGU_RS13325 or WP_000644549.1 or IGU_RS09585 or WP_001158668.1 or WP_000901744.1 or IGU_RS23845 or WP_000645260.1 | -
alcohol:NAD+ oxidoreductase | 1-Hydroxymethylnaphthalene + NAD+ <-> 1-Naphthaldehyde + H+ + NADH | cytosol | - | WP_000645260.1 or IGU_RS23845 or WP_000901744.1 or WP_001158668.1 or IGU_RS09585 or IGU_RS13325 or WP_000644549.1 | -
[Acetyl-CoA carboxylase] phosphate phosphohydrolase | [Acetyl-CoA carboxylase] phosphate + H2O <-> [Acetyl-CoA carboxylase] + H+ + phosphate | cytosol | - | WP_000531496.1 or WP_000832369.1 | -
Peroxidase (Multiple Substrates) | Hydrogen peroxide + methanol -> formaldehyde + 2 H2O | cytosol | 1.11.1.21, 1.11.1.6, 1.11.1.7 | WP_001005108.1 or IGU_RS02360 or IGU_RS17595 or IGU_RS04290 or WP_001069180.1 | -
Secondary_alcohol:NAD+ oxidoreductase | Secondary alcohol + NAD+ <-> H+ + Ketone + NADH | cytosol | - | IGU_RS09585 or WP_001158668.1 or IGU_RS13325 or WP_000644549.1 or IGU_RS23845 or WP_000645260.1 or WP_000901744.1 | -
CTP:D-Tagatose 6-Phosphate 1-Phosphotransferase | D-tagatofuranose 6-phosphate(2-) + CTP <-> D-tagatofuranose 1,6-bisphosphate(4-) + CDP + H+ | cytosol | - | IGU_RS00060 or IGU_RS00055 or WP_000148218.1 | -
ITP:D-Tagatose 6-Phosphate 1-Phosphotransferase | D-tagatofuranose 6-phosphate(2-) + ITP(3-) <-> D-tagatofuranose 1,6-bisphosphate(4-) + H+ + IDP(3-) | cytosol | - | IGU_RS00060 or WP_000148218.1 or IGU_RS00055 | -

Genes: IGU_RS22790, WP_000171357.1, WP_000029494.1, WP_001071197.1, IGU_RS09725, IGU_RS34210, WP_000436691.1, IGU_RS10285, WP_000285222.1, IGU_RS03300, WP_000337594.1, IGU_RS18165, IGU_RS11735, WP_000844658.1, IGU_RS16245, WP_000346265.1, WP_000768752.1, WP_000488391.1, IGU_RS17695, WP_000940073.1, IGU_RS29970, WP_000413254.1, IGU_RS29725, WP_000411274.1, IGU_RS25985, WP_000838164.1, IGU_RS13840, IGU_RS18665, WP_001086248.1, WP_000926479.1, WP_000727342.1, WP_002101055.1, WP_000710068.1, WP_001214215.1, IGU_RS10535, IGU_RS13325, WP_000644549.1, IGU_RS09585, WP_001158668.1, WP_000901744.1, IGU_RS23845, WP_000645260.1, WP_000531496.1, WP_000832369.1, WP_001005108.1, IGU_RS02360, IGU_RS17595, IGU_RS04290, WP_001069180.1, WP_000312924.1, WP_000648368.1, IGU_RS00060, IGU_RS00055, WP_000148218.1